One subsystem of bin91.mdl (vicru93/Community-scale-metabolic-modelling-in-AD), a genome-scale metabolic model of an organism or community that the file does not name: 13 reactions and 18 genes.
The model file names no subsystems; reactions are grouped by the subsystem or pathway that their identifiers have in BiGG, VMH, KEGG or MetaCyc, so a group may be only a fragment of its pathway.

1. 3-Isopropylmalate hydro-lyase, EC 4.2.1.33
   3-Isopropylmalate ⇌ H2O + 2-Isopropylmaleate  (cytosol)
   Genes: bin91.fa_assembly.RAST.CDS.2304_mRNA and bin91.fa_assembly.RAST.CDS.2303 and bin91.fa_assembly.RAST.CDS.2304 and bin91.fa_assembly.RAST.CDS.2303_mRNA

2. 2-Isopropylmalate hydro-lyase, EC 4.2.1.33
   2-Isopropylmalate ⇌ H2O + 2-Isopropylmaleate  (cytosol)
   Genes: (bin91.fa_assembly.RAST.CDS.2303 and bin91.fa_assembly.RAST.CDS.2303_mRNA) or (bin91.fa_assembly.RAST.CDS.2304_mRNA and bin91.fa_assembly.RAST.CDS.2304)

3. 3-Isopropylmalate:NAD+ oxidoreductase, EC 1.1.1.85
   NAD + 3-Isopropylmalate ⇌ NADH + H+ + 2-isopropyl-3-oxosuccinate  (cytosol)
   Genes: bin91.fa_assembly.RAST.CDS.2425_mRNA and bin91.fa_assembly.RAST.CDS.2342 and bin91.fa_assembly.RAST.CDS.2425 and bin91.fa_assembly.RAST.CDS.2342_mRNA

4. 2-Oxo-4-methyl-3-carboxypentanoate decarboxylation
   H+ + 2-isopropyl-3-oxosuccinate → CO2 + 4MOP  (cytosol)

5. (2R,3S)-3-methylmalate:NAD+ oxidoreductase, EC 1.1.1.85
   NADH + CO2 + 2-Oxobutyrate ⇌ NAD + D-erythro-3-Methylmalate  (cytosol)
   Genes: bin91.fa_assembly.RAST.CDS.2425_mRNA and bin91.fa_assembly.RAST.CDS.2342 and bin91.fa_assembly.RAST.CDS.2425 and bin91.fa_assembly.RAST.CDS.2342_mRNA

6. (R)-2,3-Dihydroxy-3-methylbutanoate:NADP+ oxidoreductase (isomerizing), EC 1.1.1.86
   NADP + 2,3-Dihydroxy-isovalerate ⇌ NADPH + H+ + 2-Oxo-3-hydroxyisovalerate  (cytosol)
   Genes: bin91.fa_assembly.RAST.CDS.2158 and bin91.fa_assembly.RAST.CDS.2158_mRNA

7. rxn05109, EC 2.3.1.182
   H2O + Pyruvate + Acetyl-CoA → CoA + H+ + D-Citramalate  (cytosol)
   Genes: bin91.fa_assembly.RAST.CDS.1936_mRNA and bin91.fa_assembly.RAST.CDS.1936

8. (R)-2,3-Dihydroxy-3-methylbutanoate hydro-lyase, EC 4.2.1.9
   (2R)-2,3-dihydroxy-3-methylbutanoate → H2O + 3-Methyl-2-oxobutanoate  (cytosol)
   Genes: bin91.fa_assembly.RAST.CDS.386_mRNA and bin91.fa_assembly.RAST.CDS.497_mRNA and bin91.fa_assembly.RAST.CDS.386 and bin91.fa_assembly.RAST.CDS.497

9. acetyl-CoA:3-methyl-2-oxobutanoate C-acetyltransferase (thioester-hydrolysing, carboxymethyl-forming), EC 4.1.3.12, 2.3.3.13
   H2O + Acetyl-CoA + 3-Methyl-2-oxobutanoate → CoA + H+ + 2-Isopropylmalate  (cytosol)
   Genes: bin91.fa_assembly.RAST.CDS.587 and bin91.fa_assembly.RAST.CDS.587_mRNA

10. pyruvate:2-oxobutanoate acetaldehydetransferase (decarboxylating), EC 2.2.1.6
   Pyruvate + H+ + 2-Oxobutyrate → CO2 + 2-Aceto-2-hydroxybutanoate  (cytosol)

11. (S)-2-Aceto-2-hydroxybutanoate:NADP+ oxidoreductase (isomerizing), EC 1.1.1.86, 5.4.99.3
   2-Aceto-2-hydroxybutanoate → (R)-3-Hydroxy-3-methyl-2-oxopentanoate  (cytosol)

12. (R)-2,3-Dihydroxy-3-methylpentanoate:NADP+ oxidoreductase (isomerizing), EC 1.1.1.86
   NADPH + H+ + (R)-3-Hydroxy-3-methyl-2-oxopentanoate → NADP + 2,3-Dihydroxy-3-methylvalerate  (cytosol)

13. (R)-2,3-Dihydroxy-3-methylpentanoate hydro-lyase, EC 4.2.1.9
   2,3-Dihydroxy-3-methylvalerate → H2O + 3MOP  (cytosol)
   Genes: bin91.fa_assembly.RAST.CDS.386_mRNA and bin91.fa_assembly.RAST.CDS.497_mRNA and bin91.fa_assembly.RAST.CDS.386 and bin91.fa_assembly.RAST.CDS.497

Genes: bin91.fa_assembly.RAST.CDS.587, bin91.fa_assembly.RAST.CDS.587_mRNA, bin91.fa_assembly.RAST.CDS.2304_mRNA, bin91.fa_assembly.RAST.CDS.2303, bin91.fa_assembly.RAST.CDS.2304, bin91.fa_assembly.RAST.CDS.2303_mRNA, bin91.fa_assembly.RAST.CDS.2425_mRNA, bin91.fa_assembly.RAST.CDS.2342, bin91.fa_assembly.RAST.CDS.2425, bin91.fa_assembly.RAST.CDS.2342_mRNA, bin91.fa_assembly.RAST.CDS.386_mRNA, bin91.fa_assembly.RAST.CDS.497_mRNA, bin91.fa_assembly.RAST.CDS.386, bin91.fa_assembly.RAST.CDS.497, bin91.fa_assembly.RAST.CDS.2158, bin91.fa_assembly.RAST.CDS.2158_mRNA, bin91.fa_assembly.RAST.CDS.1936_mRNA, bin91.fa_assembly.RAST.CDS.1936

Subsystem: Valine, leucine and isoleucine biosynthesis